One subsystem of Lahtvee2016 - Automatically generated model for S. cerevisiae - temp36_3 (BioModels MODEL1511100027), a genome-scale metabolic model of Saccharomyces cerevisiae: 4 reactions.

1. Trehalose-6-phosphate synthase, EC 2.4.1.15
   UDP-glucose + alpha-D-glucose 6-phosphate <=> alpha,alpha'-trehalose 6-phosphate + UDP  (cytosol)

2. Trehalose-phosphatase, EC 3.1.3.12
   alpha,alpha'-trehalose 6-phosphate + H2O <=> alpha,alpha-trehalose + phosphate  (cytosol)

3. Vacuolar acid trehalase, EC 3.2.1.28
   alpha,alpha-trehalose + H2O => 2 alpha-D-glucose  (cytosol)

4. Trehalose synthase complex regulatory subunit TPS3, EC 2.4.1.15
   UDP-glucose + alpha-D-glucose 6-phosphate => alpha,alpha'-trehalose 6-phosphate + UDP  (cytosol)

Subsystem: Trehalose metabolism